Valine, leucine and isoleucine degradation - Acinetobacter sp. LF10
KEGG pathway aclf00280
Organism: Acinetobacter sp. LF10 (Prokaryotes > Bacteria > other Gammaproteobacteria > Acinetobacter)
Genes are placed on KEGG's reference pathway by orthology. The organism may not use every step.
Only part of this genome's gene assignments is listed here.
Class: Metabolism > Amino acid metabolism

[Reactions]
  Enzyme N6-(dihydrolipoyl)lysine => Enzyme N6-(lipoyl)lysine. Enzyme N6-(dihydrolipoyl)lysine + NAD+ <=> Enzyme N6-(lipoyl)lysine + NADH + H+ (R07618, EC 1.8.1.4). Catalysed by dihydrolipoyl dehydrogenase: lpdA (ACN19N_11340).
  2-Methylbut-2-enoyl-CoA => (2S,3S)-3-Hydroxy-2-methylbutanoyl-CoA. (2S,3S)-3-Hydroxy-2-methylbutanoyl-CoA <=> 2-Methylbut-2-enoyl-CoA + H2O (R04204, EC 4.2.1.17). Catalysed by 3-hydroxyacyl-CoA dehydrogenase / enoyl-CoA hydratase / 3-hydroxybutyryl-CoA epimerase / enoyl-CoA isomerase: fadB (ACN19N_14135).
  (2S,3S)-3-Hydroxy-2-methylbutanoyl-CoA <=> 2-Methylacetoacetyl-CoA. (2S,3S)-3-Hydroxy-2-methylbutanoyl-CoA + NAD+ <=> 2-Methylacetoacetyl-CoA + NADH + H+ (R04203, EC 1.1.1.35). Catalysed by 3-hydroxyacyl-CoA dehydrogenase / enoyl-CoA hydratase / 3-hydroxybutyryl-CoA epimerase / enoyl-CoA isomerase: fadB.
  2-Methylacetoacetyl-CoA => Propanoyl-CoA + Acetyl-CoA. Propanoyl-CoA + Acetyl-CoA <=> CoA + 2-Methylacetoacetyl-CoA (R00927, EC 2.3.1.16). Catalysed by acetyl-CoA acyltransferase: fadA (ACN19N_14140).
  Acetyl-CoA <=> Acetoacetyl-CoA. 2 Acetyl-CoA <=> CoA + Acetoacetyl-CoA (R00238, EC 2.3.1.16). Catalysed by acetyl-CoA acyltransferase: fadA.
  2-Methylprop-2-enoyl-CoA => (S)-3-Hydroxyisobutyryl-CoA. 2-Methylprop-2-enoyl-CoA + H2O <=> (S)-3-Hydroxyisobutyryl-CoA (R04224, EC 4.2.1.17). Catalysed by 3-hydroxyacyl-CoA dehydrogenase / enoyl-CoA hydratase / 3-hydroxybutyryl-CoA epimerase / enoyl-CoA isomerase: fadB.
  3-Methylcrotonyl-CoA <=> 3-Hydroxyisovaleryl-CoA. 3-Hydroxyisovaleryl-CoA <=> 3-Methylcrotonyl-CoA + H2O (R04137, EC 4.2.1.17). Catalysed by 3-hydroxyacyl-CoA dehydrogenase / enoyl-CoA hydratase / 3-hydroxybutyryl-CoA epimerase / enoyl-CoA isomerase: fadB.
